Reactions with no subsystem in Phenylobacterium zucineum (part 2 of 2)
Subsystem of Phenylobacterium-zucineum (paromita98/RECONSTRUCTION-OF-GENOME-SCALE-METABOLIC-MODEL), a genome-scale metabolic model of Phenylobacterium zucineum. It holds 297 reactions and 79 genes.

136. transport of fe+2 [extraorganism-cytosol](secondary symport)
   H+ [extracellular space] + Fe2+ [periplasm] → H+ [cytosol] + Fe2+ [cytosol]
   Genes: NC_011143_1_319260_317482

137. Transport of Fe2+
   H+ [extracellular space] + Fe2+ [extracellular space] ⇌ H+ [cytosol] + Fe2+ [cytosol]
   Genes: NC_011143_1_319260_317482

138. iron (Fe+2) transport out via proton antiport (periplasm)
   Fe2+ [cytosol] + H+ [extracellular space] → H+ [cytosol] + Fe2+ [extracellular space]
   Genes: NC_011143_1_319260_317482

139. iron (II) transport via ABC system
   H2O [cytosol] + ATP [cytosol] + Fe2+ [extracellular space] → H+ [cytosol] + Fe2+ [cytosol] + ADP [cytosol] + Phosphate [cytosol]
   Genes: NC_011143_1_252231_249802 or NC_011144_1_1388276_1387323 or NC_011144_1_2014575_2012602 or NC_011144_1_209053_210864 or NC_011144_1_2162776_2161064

140. protoheme ferro-lyase (protoporphyrin-forming), EC 4.99.1.1
   Fe2+ + Protoporphyrin ⇌ 2 H+ + Heme  (cytosol)

141. heme-transporting ATPase, EC 3.6.3.41
   H2O [cytosol] + ATP [cytosol] + Heme [cytosol] → H+ [cytosol] + ADP [cytosol] + Phosphate [cytosol] + Heme [extracellular space]
   Genes: NC_011144_1_2162776_2161064

142. Heme transport via ABC system
   H2O [cytosol] + ATP [cytosol] + Heme [extracellular space] → H+ [cytosol] + ADP [cytosol] + Phosphate [cytosol] + Heme [cytosol]
   Genes: NC_011144_1_2162776_2161064

143. sirohydrochlorin ferrochelatase
   Fe2+ + Sirohydrochlorin ⇌ 2 H+ + Siroheme  (cytosol)

144. D-Glucosamine transport via proton antiport
   H+ [extracellular space] + GLUM [cytosol] → H+ [cytosol] + GLUM [extracellular space]
   Genes: NC_011144_1_2822586_2821150

145. Glycerol transport via proton symport
   H+ [extracellular space] + Glycerol [extracellular space] → H+ [cytosol] + Glycerol [cytosol]
   Genes: NC_011144_1_2822502_2821150

146. glycerol:NAD+ 2-oxidoreductase, EC 1.1.1.6
   NAD + Glycerol ⇌ H+ + NADH + Glycerone  (cytosol)

147. stearoyl-cardiolipin synthase
   2 Phosphatidylglycerol dioctadecanoyl ⇌ Glycerol + Stearoylcardiolipin (B. subtilis)  (cytosol)

148. isoheptadecanoyl-cardiolipin synthase
   2 Diisoheptadecanoylphosphatidylglycerol ⇌ Glycerol + Isoheptadecanoylcardiolipin (B. subtilis)  (cytosol)

149. anteisoheptadecanoyl-cardiolipin synthase
   2 Dianteisoheptadecanoylphosphatidylglycerol ⇌ Glycerol + Anteisoheptadecanoylcardiolipin (B. subtilis)  (cytosol)

150. Xylitol transport via proton symport
   H+ [extracellular space] + Xylitol [extracellular space] ⇌ H+ [cytosol] + Xylitol [cytosol]
   Genes: NC_011144_1_2822586_2821150

151. Salicin transport via proton symport
   H+ [extracellular space] + Salicin [extracellular space] ⇌ H+ [cytosol] + Salicin [cytosol]
   Genes: NC_011144_1_2371634_2373679

152. Taurine transport via proton symport
   H+ [extracellular space] + Taurine [extracellular space] ⇌ H+ [cytosol] + Taurine [cytosol]
   Genes: NC_011144_1_3026080_3024779

153. Itaconate transport via proton symport
   2 H+ [extracellular space] + Itaconate [extracellular space] ⇌ 2 H+ [cytosol] + Itaconate [cytosol]
   Genes: NC_011144_1_1165056_1166300

154. Mannitol transport via proton symport
   H+ [extracellular space] + D-Mannitol [extracellular space] ⇌ H+ [cytosol] + D-Mannitol [cytosol]
   Genes: NC_011144_1_2822586_2821150

155. Agmatine transport via proton antiport
   2 H+ [extracellular space] + Agmatine [cytosol] → 2 H+ [cytosol] + Agmatine [extracellular space]
   Genes: NC_011144_1_1048097_1049191

156. Cellobiose transport via proton symport
   H+ [extracellular space] + CELB [extracellular space] ⇌ H+ [cytosol] + CELB [cytosol]
   Genes: NC_011144_1_2822502_2821150

157. NADP transporter
   NADP [cytosol] ⇌ NADP [extracellular space]
   Genes: NC_011144_1_3527814_3526423

158. NADH-Ubiquinone Oxidoreductase (Na+ translocating)
   H+ [cytosol] + NADH [cytosol] + 2 Na+ [cytosol] + Ubiquinone-8 [cytosol] → NAD [cytosol] + 2 Na+ [extracellular space] + Ubiquinol-8 [cytosol]
   Genes: NC_011144_1_1077117_1074019 or NC_011144_1_1165056_1166300 or NC_011144_1_1217017_1220148 or NC_011144_1_1361941_1365096 or NC_011144_1_2175606_2173633 or NC_011144_1_2413366_2416284 or NC_011144_1_2821153_2819870 or NC_011144_1_3026080_3024779 or NC_011144_1_3258716_3257556 or NC_011144_1_405479_408511 or NC_011144_1_742230_744911

159. Arsenite transporter
   H+ [extracellular space] + Arsenate [extracellular space] ⇌ H+ [cytosol] + Arsenate [cytosol]
   Genes: NC_011144_1_1146684_1145656

160. 4-Aminobutyrate transport via ABC system
   H2O [cytosol] + ATP [cytosol] + GABA [extracellular space] → H+ [cytosol] + ADP [cytosol] + Phosphate [cytosol] + GABA [cytosol]
   Genes: NC_011144_1_1388276_1387323

161. D-mannose transport via ABC system
   H2O [cytosol] + ATP [cytosol] + D-Mannose [extracellular space] → H+ [cytosol] + ADP [cytosol] + Phosphate [cytosol] + D-Mannose [cytosol]
   Genes: NC_011144_1_1388270_1387332

162. D-mannitol transport via ABC system
   H2O [cytosol] + ATP [cytosol] + D-Mannitol [extracellular space] → H+ [cytosol] + ADP [cytosol] + Phosphate [cytosol] + D-Mannitol [cytosol]
   Genes: NC_011144_1_1388270_1387332

163. TRANS-RXNAVI-26716.ce
   GTP [cytosol] + H+ [extracellular space] → H+ [cytosol] + GTP [extracellular space]
   Genes: NC_011144_1_2821153_2819870

164. Deoxycholate transporter
   H+ [cytosol] + Deoxycholate [cytosol] ⇌ H+ [extracellular space] + Deoxycholate [extracellular space]
   Genes: NC_011144_1_1077117_1074019 or NC_011144_1_1217017_1220148 or NC_011144_1_1361941_1365096 or NC_011144_1_405479_408511

165. H2Ot5
   H2O [extracellular space] ⇌ H2O [cytosol]

166. CO2 transporter via diffusion
   CO2 [extracellular space] ⇌ CO2 [cytosol]

167. O2 transport via diffusion
   O2 [extracellular space] ⇌ O2 [cytosol]

168. 5-Methylthio-D-ribose transport in/out via proton symport
   H+ [extracellular space] + 5-Methylthio-D-ribose [extracellular space] ⇌ H+ [cytosol] + 5-Methylthio-D-ribose [cytosol]

169. propionate transp or t in via proton symp or t, EC 2.A.20.-.-
   H+ [extracellular space] + Propionate [extracellular space] ⇌ H+ [cytosol] + Propionate [cytosol]

170. Urea transport via facilitate diffusion
   Urea [extracellular space] ⇌ Urea [cytosol]

171. (R)-Propane-1,2-diol transport via diffusion (extracellular to periplasm)
   (R)-1,2-Propanediol [cytosol] ⇌ (R)-1,2-Propanediol [extracellular space]

172. (S)-Propane-1,2-diol transport via diffusion (extracellular to periplasm)
   1,2-Propanediol [cytosol] ⇌ 1,2-Propanediol [extracellular space]

173. acetaldehyde transport via diffusion (extracellular to periplasm)
   Acetaldehyde [cytosol] ⇌ Acetaldehyde [extracellular space]

174. Cyanide transport via diffusion (extracellular to periplasm)
   HCN [cytosol] ⇌ HCN [extracellular space]

175. Dimethyl sulfoxide transport via diffusion (extracellular to periplasm)
   DMSO [cytosol] ⇌ DMSO [extracellular space]

176. Dimethyl sulfide transport via diffusion (extracellular to periplasm)
   Methyl sulfide [cytosol] ⇌ Methyl sulfide [extracellular space]

177. ethanol transport via diffusion (extracellular to periplasm)
   Ethanol [cytosol] ⇌ Ethanol [extracellular space]

178. formaldehyde transport via diffusion (extracellular to periplasm)
   Formaldehyde [cytosol] ⇌ Formaldehyde [extracellular space]

179. Glyceraldehyde transport via diffusion (extracellular to periplasm)
   D-Glyceraldehyde [cytosol] ⇌ D-Glyceraldehyde [extracellular space]

180. hydrogen peroxide transport via diffusion (external)
   H2O2 [cytosol] ⇌ H2O2 [extracellular space]

181. hydrogen transport via diffusion (extracellular to periplasm)
   H2 [cytosol] ⇌ H2 [extracellular space]

182. Indole transport via diffusion (extracellular to periplasm)
   indol [cytosol] ⇌ indol [extracellular space]

183. molybdate transport via diffusion (extracellular to periplasm)
   Molybdate [cytosol] ⇌ Molybdate [extracellular space]

184. nitrious oxide transport via diffusion (extracellular to periplasm)
   Nitrous oxide [cytosol] ⇌ Nitrous oxide [extracellular space]

185. nitric oxide transport via diffusion (extracellular to periplasm)
   NO [cytosol] ⇌ NO [extracellular space]

186. propanal transport via diffusion (extracellular to periplasm)
   Propanal [cytosol] ⇌ Propanal [extracellular space]

187. Trimethylamine N-oxide transport via diffusion (extracellular to periplasm)
   (CH3)3NO [cytosol] ⇌ (CH3)3NO [extracellular space]

188. Methanethiol Transport
   MTTL [extracellular space] ⇌ MTTL [cytosol]

189. Methane Transport
   Methane [extracellular space] ⇌ Methane [cytosol]

190. CO transporter via diffusion
   H+ [extracellular space] + CO [cytosol] ⇌ H+ [cytosol] + CO [extracellular space]

191. Methanol diffusion
   Methanol [extracellular space] ⇌ Methanol [cytosol]

192. Nitrogen exchange, diffusion
   N2 [extracellular space] ⇌ N2 [cytosol]

193. Ex16
   hn [extracellular space] ⇌ hn [cytosol]

194. TrnRxn_cpd03662
   n-Butanol [cytosol] ⇌ n-Butanol [extracellular space]

195. Acetone diffusion
   Acetone [cytosol] ⇌ Acetone [extracellular space]

196. rxn90023_c0
   1,3-Propanediol [cytosol] ⇌ 1,3-Propanediol [extracellular space]

197. Butyrate transport via proton symport, reversible
   H+ [extracellular space] + Butyrate [extracellular space] ⇌ H+ [cytosol] + Butyrate [cytosol]

198. Indole-3-Propionate transport
   H+ [cytosol] + 3-(1H-indol-3-yl)propanoate [cytosol] ⇌ H+ [extracellular space] + 3-(1H-indol-3-yl)propanoate [extracellular space]

199. 3-phenylpropionate transport via proton symport, reversible (periplasm)
   H+ [extracellular space] + Phenylpropanoate [extracellular space] ⇌ H+ [cytosol] + Phenylpropanoate [cytosol]

200. Phloretate-transport
   H+ [cytosol] + Phloretate [cytosol] ⇌ H+ [extracellular space] + Phloretate [extracellular space]

201. (1R,2S)-1-hydroxybutane-1,2,4-tricarboxylate:NAD+ oxidoreductase (decarboxylating), EC 1.1.1.87, 1.1.1.286
   NAD + Homoisocitrate → CO2 + NADH + 2-Oxoadipate  (cytosol)

202. (S)-4-Amino-5-oxopentanoate 4,5-aminomutase, EC 5.4.3.8
   5-Aminolevulinate ⇌ L-Glutamate1-semialdehyde  (cytosol)

203. (R)-Pantoate:NADP+ 2-oxidoreductase, EC 1.1.1.169
   NADP + Pantoate ⇌ H+ + NADPH + 2-Dehydropantoate  (cytosol)

204. Hydroxymethylbilane hydro-lyase(cyclizing), EC 4.2.1.75
   Hydroxymethylbilane ⇌ H2O + UroporphyrinogenIII  (cytosol)

205. S-Adenosyl-L-methionine:uroporphyrin-III C-methyltransferase, EC 2.1.1.107
   2 S-Adenosyl-L-methionine + UroporphyrinogenIII ⇌ H+ + 2 S-Adenosyl-homocysteine + Precorrin 2  (cytosol)

206. S-Adenosyl-L-homocysteine hydrolase, EC 3.3.1.1
   H2O + S-Adenosyl-homocysteine ⇌ Adenosine + Homocysteine  (cytosol)

207. S-adenosyl-L-methionine:uroporphyrinogen-III C-methyltransferase, EC 2.1.1.107
   S-Adenosyl-L-methionine + UroporphyrinogenIII ⇌ H+ + S-Adenosyl-homocysteine + Precorrin 1  (cytosol)

208. sirohydrochlorin dehydrogenase
   NADP + Precorrin 2 ⇌ 2 H+ + NADPH + Sirohydrochlorin  (cytosol)

209. 2-Hydroxybutane-1,2,4-tricarboxylate hydro-lyase, EC 4.2.1.114
   Homocitrate ⇌ H2O + cis-Homoaconitate  (cytosol)

210. Homoisocitrate hydro-lyase, EC 4.2.1.114
   Homoisocitrate ⇌ H2O + cis-Homoaconitate  (cytosol)

211. b-ketoacyl synthetase (Iso-C17:0)
   17 H+ + 12 NADPH + 6 Malonyl-CoA + Isovaleryl-CoA → 6 CO2 + 5 H2O + 12 NADP + 7 CoA + fa11  (cytosol)

212. b-ketoacyl synthetase (Anteiso-C17:0)
   17 H+ + 12 NADPH + 6 Malonyl-CoA + 2-Methylbutyryl-CoA → 6 CO2 + 5 H2O + 12 NADP + 7 CoA + fa12  (cytosol)

213. manganese transport in via proton antiport, EC 2.A.55.-.-
   2 H+ [cytosol] + Mn2+ [extracellular space] ⇌ Mn2+ [cytosol] + 2 H+ [extracellular space]

214. Endotoxin Synthesis (lauroyl transferase), EC 2.3.1.-, 2.3.1.241
   kdo2-lipid iva + Dodecanoyl-ACP → ACP + Lauroyl-KDO2-lipid IV(A)  (cytosol)

215. Endotoxin Synthesis (myristoyl transferase), EC 2.3.1.-
   Myristoyl-ACP + Lauroyl-KDO2-lipid IV(A) → ACP + kdo2-lipid a  (cytosol)

216. heptosyltransferase I (LPS core synthesis), EC 2.4.-.-
   ADP-L-glycero-D-manno-heptose + kdo2-lipid a → ADP + heptosyl-kdo2-lipidA  (cytosol)

217. heptosyltransferase II (LPS core synthesis), EC 2.-.-.-
   ADP-L-glycero-D-manno-heptose + heptosyl-kdo2-lipidA ⇌ ADP + heptosyl-heptosyl-kdo2-lipidA  (cytosol)

218. LPS heptose kinase I (LPS core synthesis)
   ATP + heptosyl-heptosyl-kdo2-lipidA → H+ + ADP + phospho-heptosyl-heptosyl-kdo2-lipidA  (cytosol)

219. heptosyltransferase III (LPS core synthesis)
   ADP-L-glycero-D-manno-heptose + phospho-heptosyl-heptosyl-kdo2-lipidA ⇌ ADP + heptosyl-phospho-heptosyl-heptosyl-kdo2-lipidA  (cytosol)

220. LPS heptose kinase II (LPS core synthesis)
   ATP + heptosyl-phospho-heptosyl-heptosyl-kdo2-lipidA → H+ + ADP + phospho-heptosyl-phospho-heptosyl-heptosyl-kdo2-lipidA  (cytosol)

221. 3-deoxy-D-manno-octulosonic acid transferase III (LPS core biosynthesis)
   CMP-KDO + phospho-heptosyl-phospho-heptosyl-heptosyl-kdo2-lipidA → H+ + CMP + kdo-phospho-heptosyl-phospho-heptosyl-heptosyl-kdo2-lipidA  (cytosol)

222. rhamnosyltransferase I (LPS core biosynthesis)
   4 H+ + dTDP-rhamnose + kdo-phospho-heptosyl-phospho-heptosyl-heptosyl-kdo2-lipidA → dTDP + inner core oligosaccharide lipid A  (cytosol)

223. glucosyltransferase I (LPS core synthesis)
   UDP-glucose + inner core oligosaccharide lipid A → 4 H+ + UDP + glucosyl-inner core oligosaccharide lipid A  (cytosol)

224. galactosyltransferase I (LPS core synthesis)
   UDP-glucose + glucosyl-inner core oligosaccharide lipid A ⇌ UDP + galactosyl-glucosyl-inner core oligosaccharide lipid A  (cytosol)

225. glucosyltransferase II (LPS core synthesis)
   UDP-glucose + galactosyl-glucosyl-inner core oligosaccharide lipid A ⇌ UDP + glucosyl-galactosyl-glucosyl-inner core oligosaccharide lipid A  (cytosol)

226. glucosyltransferase III (LPS core synthesis)
   UDP-glucose + glucosyl-galactosyl-glucosyl-inner core oligosaccharide lipid A ⇌ UDP + glucosyl-glucosyl-galactosyl-glucosyl-inner core oligosaccharide lipid A  (cytosol)

227. heptosyltransferase IV (LPS core synthesis)
   ADP-L-glycero-D-manno-heptose + glucosyl-glucosyl-galactosyl-glucosyl-inner core oligosaccharide lipid A ⇌ ADP + core oligosaccharide lipid A  (cytosol)

228. Phosphatidylglycerol synthase (n-C18:0), EC 2.7.8.5
   Glycerol-3-phosphate + CDP-1,2-dioctadecanoylglycerol → CMP + Phosphatidylglycerophosphate dioctadecanoyl  (cytosol)

229. phosphatidylglycerol phosphate phosphatase (n-C18:0), EC 3.1.3.27
   H2O + Phosphatidylglycerophosphate dioctadecanoyl → H+ + Phosphate + Phosphatidylglycerol dioctadecanoyl  (cytosol)

230. fatty-acyl-CoA synthase (n-C18:0CoA)
   3 H+ + 2 NADPH + Malonyl-CoA + Palmitoyl-CoA → CO2 + H2O + 2 NADP + CoA + strcoa  (cytosol)

231. acyl-CoA:sn-glycerol-3-phosphate 1-O-acyltransferase, EC 2.3.1.15
   Glycerol-3-phosphate + strcoa → CoA + 1-octadecanoyl-sn-glycerol 3-phosphate  (cytosol)

232. isoheptadecanoyl-glycerol-3-phosphate O-acyltransferase, EC 2.3.1.15
   Glycerol-3-phosphate + fa11coa → CoA + 1-isoheptadecanoyl-sn-glycerol 3-phosphate  (cytosol)

233. anteisoheptadecanoyl-glycerol-3-phosphate O-acyltransferase, EC 2.3.1.15
   Glycerol-3-phosphate + fa12coa → CoA + 1-anteisoheptadecanoyl-sn-glycerol 3-phosphate  (cytosol)

234. isoheptadecanoyl-CDPdiacylglycerol:sn-glycerol-3-phosphate 3-phosphatidyltransferase, EC 2.7.8.5
   Glycerol-3-phosphate + CDP-1,2-diisoheptadecanoylglycerol ⇌ CMP + Diisoheptadecanoylphosphatidylglycerophosphate  (cytosol)

235. isoheptadecanoyl-Phosphatidylglycerophosphate phosphohydrolase, EC 3.1.3.27
   H2O + Diisoheptadecanoylphosphatidylglycerophosphate → H+ + Phosphate + Diisoheptadecanoylphosphatidylglycerol  (cytosol)

236. anteisoheptadecanoyl-CDPdiacylglycerol:sn-glycerol-3-phosphate 3-phosphatidyltransferase, EC 2.7.8.5
   Glycerol-3-phosphate + CDP-1,2-dianteisoheptadecanoylglycerol ⇌ CMP + Dianteisoheptadecanoylphosphatidylglycerophosphate  (cytosol)

237. anteisoheptadecanoyl-Phosphatidylglycerophosphate phosphohydrolase, EC 3.1.3.27
   H2O + Dianteisoheptadecanoylphosphatidylglycerophosphate → H+ + Phosphate + Dianteisoheptadecanoylphosphatidylglycerol  (cytosol)

238. 2-(2-carboxy-4-methylthiazol-5-yl)ethyl phosphate isomerase, EC 5.3.99.10
   (2R,5Z)-4-methyl-5-[2-(phosphonatooxy)ethylidene]-2,5-dihydro-1,3-thiazole-2-carboxylate → 2-(2-Carboxy-4-methylthiazol-5-yl)ethyl phosphate  (cytosol)

239. ATP:[ThiS] adenylyltransferase, EC 2.7.7.73
   ATP + C-terminal Gly-Gly residue → PPi + Adenylated-ThiS-Proteins  (cytosol)

240. methylene tetrahydrofolate reductase (bifurcating)
   2 NAD + 5-Methyltetrahydrofolate + 2 Reducedferredoxin ⇌ 2 NADH + 5-10-Methylenetetrahydrofolate + 2 Oxidizedferredoxin  (cytosol)

241. ammonia monooxygenase, EC 1.14.99.39
   O2 + NH3 + Ubiquinol-8 → H+ + H2O + Ubiquinone-8 + Hydroxylamine  (cytosol)

242. hydroxylamine dehydrogenase, EC 1.7.2.6
   H2O [cytosol] + 4 Cytochrome c3+ [cytosol] + Hydroxylamine [cytosol] → Nitrite [cytosol] + 4 Cytochrome c2+ [cytosol] + 5 H+ [extracellular space]

243. nitrite transport in via proton symport, reversible
   H+ [extracellular space] + Nitrite [extracellular space] ⇌ H+ [cytosol] + Nitrite [cytosol]
   Genes: NC_011144_1_1065114_1066316 or NC_011144_1_742230_744911

244. nitrite transport out via proton antiport
   Nitrite [cytosol] + H+ [extracellular space] → H+ [cytosol] + Nitrite [extracellular space]
   Genes: NC_011144_1_1065114_1066316 or NC_011144_1_742230_744911

245. Quinone reductase
   2 Cytochrome c2+ [cytosol] + 3 H+ [extracellular space] + Ubiquinone-8 [cytosol] → H+ [cytosol] + 2 Cytochrome c3+ [cytosol] + Ubiquinol-8 [cytosol]

246. thymidine:phosphate deoxy-alpha-D-ribosyltransferase, EC 2.4.2.2, 2.4.2.4
   Phosphate + Thymidine ⇌ Thymine + deoxyribose-1-phosphate  (cytosol)

247. 19-oxotestosterone,reduced-flavoprotein:oxygen oxidoreductase (aromatizing, formate-forming), EC 1.14.14.1
   O2 + Reduced flavoprotein + 19-Oxotestosterone → H2O + Formate + Estradiol + Oxidized flavoprotein  (cytosol)

248. formate transport in via proton symport
   H+ [extracellular space] + Formate [extracellular space] ⇌ H+ [cytosol] + Formate [cytosol]
   Genes: NC_011144_1_1069117_1071741

249. formate transport out via proton antiport
   Formate [cytosol] + H+ [extracellular space] → H+ [cytosol] + Formate [extracellular space]
   Genes: NC_011144_1_1069117_1071741

250. oxalate formate antiporter
   Formate [cytosol] + H+ [extracellular space] + Oxalate [extracellular space] ⇌ H+ [cytosol] + Oxalate [cytosol] + Formate [extracellular space]
   Genes: NC_011144_1_1069117_1071741

251. rxn02214, EC 1.14.14.1
   H+ + O2 + NADH + Estradiol → H2O + NAD + 2-OH-Estradiol  (cytosol)

252. sn-glycerol-3-phosphate phosphohydrolase, EC 3.1.3.21
   H2O + Glycerol-3-phosphate → Phosphate + Glycerol  (cytosol)

253. Riboflavin permease
   Riboflavin [extracellular space] ⇌ Riboflavin [cytosol]

254. deoxyguanosine transport in via proton symport (periplasm)
   H+ [extracellular space] + Deoxyguanosine [extracellular space] ⇌ H+ [cytosol] + Deoxyguanosine [cytosol]

255. hydrogen:N5,N10-methenyltetraydromethanopterin oxidoreductase, EC 1.12.98.2
   5,10-Methenyltetrahydromethanopterin + H2 ⇌ H+ + 5,10-Methylenetetrahydromethanopterin  (cytosol)

256. Branched chain amino acid:H+ symporter (Isoleucine)
   H+ [extracellular space] + L-Isoleucine [extracellular space] ⇌ H+ [cytosol] + L-Isoleucine [cytosol]

257. Branched chain amino acid:H+ symporter (Leucine)
   H+ [extracellular space] + L-Leucine [extracellular space] ⇌ H+ [cytosol] + L-Leucine [cytosol]

258. TYRt6, EC 2.A.3.1.-
   H+ [extracellular space] + L-Tyrosine [extracellular space] ⇌ H+ [cytosol] + L-Tyrosine [cytosol]

259. ydroxyphenylacetate transport in via proton symporter
   H+ [extracellular space] + 4-Hydroxyphenylacetate [extracellular space] ⇌ H+ [cytosol] + 4-Hydroxyphenylacetate [cytosol]

260. S-adenosylmethionine permease SAM3
   H+ [extracellular space] + S-Adenosyl-L-methionine [extracellular space] ⇌ H+ [cytosol] + S-Adenosyl-L-methionine [cytosol]

261. Pantothenate reversible transport via proton symport
   H+ [extracellular space] + PAN [extracellular space] ⇌ H+ [cytosol] + PAN [cytosol]

262. UDP-4-deoxy-4-formamido-L-arabinose:undecaprenyl-phosphate 4-deoxy-4-formamido-L-arabinosyltransferase, EC 2.4.2.53, 2.7.8.30
   H+ + Undecaprenylphosphate + UDP-L-Ara4FN ⇌ UDP + Undecaprenyl phosphate alpha-L-Ara4FN  (cytosol)

263. zinc transport via ABC system, EC 3.A.1.15.-, 7.2.2.s
   H2O [cytosol] + ATP [cytosol] + Zn2+ [extracellular space] → H+ [cytosol] + ADP [cytosol] + Phosphate [cytosol] + Zn2+ [cytosol]
   Genes: NC_011143_1_252231_249802 or NC_011143_1_287765_289579 or NC_011144_1_1187991_1190270 or NC_011144_1_3726556_3724688

264. Zn2+-exporting ATPase, EC 3.6.3.5, 7.2.2.j
   H2O [cytosol] + ATP [cytosol] + Zn2+ [cytosol] → H+ [cytosol] + ADP [cytosol] + Phosphate [cytosol] + Zn2+ [extracellular space]
   Genes: NC_011143_1_252231_249802 or NC_011143_1_287765_289579 or NC_011144_1_1187991_1190270 or NC_011144_1_3726556_3724688

265. zinc (Zn+2) transport out via proton antiport (periplasm)
   Zn2+ [cytosol] + 2 H+ [extracellular space] ⇌ 2 H+ [cytosol] + Zn2+ [extracellular space]
   Genes: NC_011143_1_282401_285592 or NC_011143_1_300096_303275 or NC_011143_1_307652_308551 or NC_011144_1_1077117_1074019 or NC_011144_1_1217017_1220148 or NC_011144_1_1361941_1365096 or NC_011144_1_1624156_1627242 or NC_011144_1_1637158_1640295

266. ATP phosphohydrolase (polar-amino-acid-importing), EC 3.6.3.21, 3.A.1.3.-
   H2O [cytosol] + ATP [cytosol] + L-Arginine [extracellular space] → H+ [cytosol] + ADP [cytosol] + Phosphate [cytosol] + L-Arginine [cytosol]
   Genes: NC_011144_1_1657610_1656879 or NC_011144_1_2230886_2230164

267. Arginine symporter
   L-Arginine [extracellular space] + H+ [extracellular space] ⇌ H+ [cytosol] + L-Arginine [cytosol]
   Genes: NC_011144_1_1048097_1049191

268. L-arginine transport out via proton antiport (cytoplasm to periplasm)
   L-Arginine [cytosol] + H+ [extracellular space] → H+ [cytosol] + L-Arginine [extracellular space]
   Genes: NC_011144_1_1048097_1049191

269. Cobalt-ABC transport
   H2O [cytosol] + ATP [cytosol] + Co2+ [extracellular space] → H+ [cytosol] + ADP [cytosol] + Phosphate [cytosol] + Co2+ [cytosol]
   Genes: NC_011143_1_287765_289579 or NC_011144_1_2162794_2161013

270. Cobalt (Co+2) ABC transporter (periplasm)
   H2O [cytosol] + ATP [cytosol] + Co2+ [cytosol] → H+ [cytosol] + ADP [cytosol] + Phosphate [cytosol] + Co2+ [extracellular space]
   Genes: NC_011143_1_287765_289579 or NC_011144_1_2162794_2161013

271. cobalt (Co+2) transport out via proton antiport (periplasm)
   Co2+ [cytosol] + 2 H+ [extracellular space] ⇌ 2 H+ [cytosol] + Co2+ [extracellular space]
   Genes: NC_011143_1_282401_285592 or NC_011143_1_300096_303275 or NC_011143_1_307652_308551 or NC_011144_1_1624156_1627251 or NC_011144_1_1637107_1640286

272. L-arabinose transport via ABC system
   H2O [cytosol] + ATP [cytosol] + L-Arabinose [extracellular space] → H+ [cytosol] + ADP [cytosol] + Phosphate [cytosol] + L-Arabinose [cytosol]
   Genes: NC_011144_1_1388270_1387332

273. L-arabinose transport via proton symport
   L-Arabinose [extracellular space] + H+ [extracellular space] ⇌ H+ [cytosol] + L-Arabinose [cytosol]
   Genes: NC_011144_1_2822502_2821150 or NC_011144_1_3407268_3408569

274. L-arabinose transport via proton antiport (periplasm)
   L-Arabinose [cytosol] + H+ [extracellular space] → H+ [cytosol] + L-Arabinose [extracellular space]
   Genes: NC_011144_1_2822502_2821150 or NC_011144_1_3407268_3408569

275. nickel transport via ABC system, EC 3.6.3.24, 7.2.2.i
   H2O [cytosol] + ATP [cytosol] + Ni2+ [extracellular space] → H+ [cytosol] + ADP [cytosol] + Phosphate [cytosol] + Ni2+ [cytosol]
   Genes: NC_011143_1_144043_141617 or NC_011143_1_287765_289579 or NC_011144_1_2162794_2161013

276. Nickle (Ni+2) ABC transporter (periplasm)
   H2O [cytosol] + ATP [cytosol] + Ni2+ [cytosol] → H+ [cytosol] + ADP [cytosol] + Phosphate [cytosol] + Ni2+ [extracellular space]
   Genes: NC_011143_1_144043_141617 or NC_011143_1_287765_289579 or NC_011144_1_2162794_2161013

277. nickle (Ni+2) transport out via proton antiport (periplasm)
   Ni2+ [cytosol] + 2 H+ [extracellular space] ⇌ 2 H+ [cytosol] + Ni2+ [extracellular space]
   Genes: NC_011143_1_282401_285592 or NC_011143_1_300096_303275 or NC_011143_1_307652_308551 or NC_011144_1_1624156_1627251 or NC_011144_1_1637107_1640286

278. ATP phosphohydrolase (polar-amino-acid-importing), EC 3.6.3.21
   H2O [cytosol] + ATP [cytosol] + L-Cysteine [extracellular space] → H+ [cytosol] + ADP [cytosol] + Phosphate [cytosol] + L-Cysteine [cytosol]
   Genes: NC_011144_1_2230886_2230164

279. L-cysteine export via ABC system (cytoplasm to periplasm)
   H2O [cytosol] + ATP [cytosol] + L-Cysteine [cytosol] → H+ [cytosol] + ADP [cytosol] + Phosphate [cytosol] + L-Cysteine [extracellular space]
   Genes: NC_011144_1_2230886_2230164

280. L-cysteine reversible transport via proton symport
   H+ [extracellular space] + L-Cysteine [extracellular space] ⇌ H+ [cytosol] + L-Cysteine [cytosol]
   Genes: NC_011144_1_1077117_1074019 or NC_011144_1_2821153_2819870

281. L-cysteine hydrogen-sulfide-lyase (adding sulfite; L-cysteate-forming), EC 4.4.1.10
   Sulfite + L-Cysteine → H+ + H2S + L-Cysteate  (cytosol)

282. h2s transport (periplasm)
   H+ [cytosol] + H2S [cytosol] ⇌ H+ [extracellular space] + H2S [extracellular space]

283. calcium efflux  via ABC system, EC 3.6.3.-, 3.6.3.8, 7.2.2.h
   H2O [cytosol] + ATP [cytosol] + Ca2+ [cytosol] → H+ [cytosol] + ADP [cytosol] + Phosphate [cytosol] + Ca2+ [extracellular space]
   Genes: NC_011143_1_143959_141386 or NC_011143_1_287765_289579 or NC_011144_1_470002_472077 or NC_011144_1_950627_948621

284. calcium transport via ABC system, EC 3.6.3.-
   H2O [cytosol] + ATP [cytosol] + Ca2+ [extracellular space] → H+ [cytosol] + ADP [cytosol] + Phosphate [cytosol] + Ca2+ [cytosol]
   Genes: NC_011143_1_143959_141386 or NC_011143_1_287765_289579 or NC_011144_1_470002_472077 or NC_011144_1_950627_948621

285. Cadmium-translocating P-type ATPase, EC 3.6.3.3, 3.6.3.46, 3.A.3.-.-
   H2O [cytosol] + ATP [cytosol] + Cd2+ [cytosol] → H+ [cytosol] + ADP [cytosol] + Phosphate [cytosol] + Cd2+ [extracellular space]
   Genes: NC_011143_1_143692_141377 or NC_011143_1_252231_249802 or NC_011143_1_287063_289585 or NC_011144_1_1187991_1190270

286. cadmium (Cd+2) transport out via proton antiport (periplasm)
   H+ [extracellular space] + Cd2+ [cytosol] ⇌ H+ [cytosol] + Cd2+ [extracellular space]
   Genes: NC_011143_1_282401_285592 or NC_011143_1_300096_303275 or NC_011143_1_307652_308551 or NC_011144_1_1637158_1640295

287. cadmium transport in via ABC system
   H2O [cytosol] + ATP [cytosol] + Cd2+ [extracellular space] → H+ [cytosol] + ADP [cytosol] + Phosphate [cytosol] + Cd2+ [cytosol]
   Genes: NC_011143_1_143692_141377 or NC_011143_1_252231_249802 or NC_011143_1_287063_289585 or NC_011144_1_1187991_1190270

288. chromate transport out via proton antiport, EC 2.A.51.-.-
   H+ [extracellular space] + chromate [cytosol] → H+ [cytosol] + chromate [extracellular space]
   Genes: NC_011144_1_935650_934568

289. chromate transport in/out via proton symport
   H+ [extracellular space] + chromate [extracellular space] ⇌ H+ [cytosol] + chromate [cytosol]
   Genes: NC_011144_1_935650_934568

290. Copper-transporting ATPase, EC 3.6.3.-, 3.6.3.4, 3.A.3.-.-
   H2O [cytosol] + ATP [cytosol] + Cu2+ [cytosol] → H+ [cytosol] + ADP [cytosol] + Phosphate [cytosol] + Cu2+ [extracellular space]
   Genes: NC_011143_1_166943_164946 or NC_011143_1_252231_249802 or NC_011143_1_287765_289579 or NC_011144_1_1187991_1190270 or NC_011144_1_1205721_1202176 or NC_011144_1_1671733_1669280 or NC_011144_1_3221687_3219561

291. copper transport out via proton antiport
   H+ [extracellular space] + Cu2+ [cytosol] ⇌ H+ [cytosol] + Cu2+ [extracellular space]
   Genes: NC_011143_1_264767_261678 or NC_011143_1_300096_303275 or NC_011143_1_307652_308551 or NC_011144_1_1077117_1074019 or NC_011144_1_1217017_1220148 or NC_011144_1_1361941_1365096 or NC_011144_1_1637107_1640286

292. Copper transport via ABC system
   H2O [cytosol] + ATP [cytosol] + Cu2+ [extracellular space] → H+ [cytosol] + ADP [cytosol] + Phosphate [cytosol] + Cu2+ [cytosol]
   Genes: NC_011143_1_166943_164946 or NC_011143_1_252231_249802 or NC_011143_1_287765_289579 or NC_011144_1_1187991_1190270 or NC_011144_1_1205721_1202176 or NC_011144_1_1671733_1669280 or NC_011144_1_3221687_3219561

293. Transport of succinate, extracellular, EC 2.A.56.-.-
   2 H+ [extracellular space] + Succinate [extracellular space] ⇌ 2 H+ [cytosol] + Succinate [cytosol]
   Genes: NC_011144_1_1165056_1166339

294. succinate transport out via proton antiport (periplasm)
   Succinate [cytosol] + H+ [extracellular space] → H+ [cytosol] + Succinate [extracellular space]
   Genes: NC_011144_1_1165056_1166339

295. Succinate transport via ABC system
   H2O [cytosol] + ATP [cytosol] + Succinate [extracellular space] → H+ [cytosol] + ADP [cytosol] + Phosphate [cytosol] + Succinate [cytosol]
   Genes: NC_011144_1_209053_210864

296. Lactose transport via proton aniport (periplasm)
   H+ [extracellular space] + LACT [cytosol] → H+ [cytosol] + LACT [extracellular space]
   Genes: NC_011144_1_2822502_2821150

297. Lactose transport via proton symport (periplasm)
   H+ [extracellular space] + LACT [extracellular space] ⇌ H+ [cytosol] + LACT [cytosol]
   Genes: NC_011144_1_2822502_2821150